Phosphatidylethanolamine Biosynthesis PE(16:0/20:4(6Z,8E,10E,14Z)-2OH(5S,12R)) (SMP0127201, PW128820)

Organism: Homo sapiens
Category: Metabolic

Reactions among these elements:
1. Ethanolamine + Adenosine triphosphate => O-Phosphoethanolamine + Adenosine diphosphate + Hydrogen Ion; catalyst: Choline/ethanolamine kinase (CHKA)
2. Cytidine triphosphate + O-Phosphoethanolamine => Pyrophosphate + CDP-ethanolamine; catalyst: Ethanolamine-phosphate cytidylyltransferase (PCYT2)

Proteins:
Choline/ethanolamine kinase (CHKB, Q9Y259); Ethanolamine-phosphate cytidylyltransferase (PCYT2, Q99447); PhosphatidylSerine SYnthase; Choline/EthanolaminePhosphoTransferase

Genes in the diagram:
CHKA, PTDSS1, PISD, CEPT1

Metabolites:
Adenosine diphosphate; Adenosine triphosphate; Carbon dioxide; CDP-ethanolamine; Choline; Cytidine monophosphate; Cytidine triphosphate; Ethanolamine; Hydrogen Ion; L-Serine; O-Phosphoethanolamine; Phosphatidylcholine; Pyrophosphate

Summary:
Phosphatidylethanolamines (PE) are a class of phospholipids that incorporate a phosphoric acid headgroup into a diacylglycerol backbone. They are the second most abundant phospholipid in eukaryotic cell membranes, and contrary to phosphatidylcholine, it is concentrated with phosphatidylserine in the cell membrane's inner leaflet. In Homo sapiens, there exist two phosphatidylethanolamine biosynthesis pathways. In the visualization, all enzymes that are dark green in colour are membrane-localized. The first pathway synthesizes phosphatidylethanolamine from ethanolamine via the Kennedy pathway. First, the cytosol-localized enzyme choline/ethanolamine kinase catalyzes the conversion of choline into phosphocholine. Second, choline-phosphate cytidylyltransferase, localized to the endoplasmic reticulum membrane, catalyzes the conversion of phosphocholine to CDP-choline. Last, choline/ethanolaminephosphotransferase catalyzes phosphatidylcholine biosynthesis from CDP-choline. It requires either magnesium or manganese ions as cofactors. Phosphatidylethanolamine is also synthesized from phosphatidylserine at the mitochondrial inner membrane by phosphatidylserine decarboxylase. Phosphatidylserine, itself, is synthesized using a base-exchange reaction with phosphatidylcholine. This reaction is catalyzed by phosphatidylserine synthase which is located in the endoplasmic reticulum membrane.

References:
PMID 22791820, PMID 10893425, PMID 19915674, PMID 1618328, PMID 16554811, PMID 15489334, PMID 9083101, PMID 14702039